Pathway: Quorum sensing - Mycobacterium intracellulare subsp. intracellulare
KEGG pathway mid02024
Organism: Mycobacterium intracellulare subsp. intracellulare (Prokaryotes > Bacteria > Actinomycetota > Mycobacterium)
Derived from the reference map by orthology, which does not show that the pathway is active here.
Class: Cellular Processes > Cellular community - prokaryotes

Quorum sensing (QS) is a regulatory system that allows bacteria to share information about cell density and adjust gene expression accordingly. All QS bacteria produce and release chemical signal molecules called autoinducers (AIs) that increase in concentration as a function of cell density. The most commonly studied AIs belong to one of the following three categories: acylated homoserine lactones, also referred to as AI-1, used by Gram-negative bacteria; peptide signals, used by Gram-positive bacteria; and AI-2, used by both Gram-negative and Gram-positive bacteria. QS can be divided into at least 4 steps: production of AIs by the bacterial cell; release of AIs, either actively or passively, into the surrounding environment; recognition of AIs by specific receptors; and leading to changes in gene regulation once they exceed a threshold concentration. The processes controlled by QS include virulence, competence, conjugation, antibiotic production, motility, sporulation, and biofilm formation.

## Genes
  MIP_04462: Anthranilate synthase component 1 [K01657; EC 4.1.3.27]
  MIP_02801: Phospho-2-dehydro-3-deoxyheptonate aldolase [K01626; EC 2.5.1.54]
  MIP_03199: Phospho-2-dehydro-3-deoxyheptonate aldolase [K01626; EC 2.5.1.54]
  MIP_01730: KDP operon transcriptional regulatory protein kdpE [K07667]
  MIP_06405: Glutamate decarboxylase [K01580; EC 4.1.1.15]
  MIP_01884: Hypothetical protein [K01999]
  MIP_02970: Hypothetical protein [K01999]
  MIP_03190: Putative long-chain-fatty-acid--CoA ligase [K01897; EC 6.2.1.3]
  MIP_02705: Long-chain-fatty-acid--CoA ligase [K01897; EC 6.2.1.3]
  MIP_02273: 4-coumarate--CoA ligase-like 8 [K01897; EC 6.2.1.3]
  MIP_00544: Transcriptional regulator, Crp/Fnr family protein [K10914]
  MIP_00348: Catabolite gene activator [K10914]
  MIP_00793: Catabolite gene activator [K10914]
  MIP_04826: Riboflavin biosynthesis protein RibD [K11752; EC 3.5.4.26, 1.1.1.193]
  MIP_00815: Oligopeptide-binding protein oppA [K15580]
  MIP_00817: Dipeptide transport system permease protein dppB [K15581]
  MIP_00818: Oligopeptide transport system permease protein oppC [K15582]
  MIP_00819: Glutathione import ATP-binding protein gsiA [K10823, K15583]
  MIP_04963: Extracellular solute-binding protein,family protein 5 [K02035]
  MIP_07792: Membrane protein oxaA [K03217]
  MIP_06707: Preprotein translocase subunit SecE [K03073]
  MIP_04789: Preprotein translocase subunit SecG [K03075]
  MIP_06493: Preprotein translocase subunit secY [K03076]
  MIP_04968: Preprotein translocase subunit YajC [K03210]
  MIP_06121: Protein translocase subunit secA 1 [K03070; EC 7.4.2.8]
  MIP_03910: Protein translocase subunit secA [K03070; EC 7.4.2.8]
  MIP_05464: Cell division protein ftsY -like protein [K03110]
  MIP_05453: signal recognition particle protein [K03106; EC 3.6.5.4]

## Compounds on the reference map, across all species
Oxygen; Orthophosphate; Sulfate; Succinate semialdehyde; 4-Aminobutanoate; L-Noradrenaline; L-Adrenaline; L-Fucose; N-Butyryl-L-homoserine lactone; N-(3-Oxooctanoyl)homoserine lactone; N-Heptanoylhomoserine lactone; N-(3-Hydroxy-7-cis-tetradecenoyl)homoserine lactone; 2-Heptyl-3-hydroxy-quinolone; AI-2; 3',5'-Cyclic diGMP; CAI-1; N-Acyl-L-homoserine lactone; cis-11-Methyl-2-dodecenoic acid; 2-Heptyl-4(1H)-quinolone; N-(4-Coumaroyl)-L-homoserine lactone; (4S)-4-Hydroxy-5-phosphooxypentane-2,3-dione; N-(3-Hydroxybutanoyl)-L-homoserine lactone; N-Hexanoyl-L-homoserine lactone; N-(3-Oxohexanoyl)-L-homoserine lactone; N-Octanoyl-L-homoserine lactone; N-3-Hydroxyoctanoyl-L-homoserine lactone; N-3-Oxo-dodecanoyl-L-homoserine lactone; cis-2-Dodecenoic acid; AIP-1; CSP; CSP; Blp; SHP2; SHP3; cCF10; iCF10; cAD1; iAD1; ComX pheromone; PhrA pentapeptide; PhrC pentapeptide; PhrE pentapeptide; PhrF pentapeptide; PhrG pentapeptide; PhrH pentapeptide; PhrK pentapeptide; NprX peptide; PapR peptide; AIP-2; AIP-3; AIP-4; AgrD peptide; AgrD1 peptide; GBAP; R-THMF
